One subsystem of test_dfba_model (Halo-GEM), a genome-scale metabolic model of an organism that the file does not name: 6 reactions and 4 genes.

1. malonyl-CoA methyltransferase (No1), EC 2.1.1.197
   Malonyl-[acyl-carrier protein] + S-Adenosyl-L-methionine + 5.64782e-08 prot_TD01GL000624 => S-Adenosyl-L-homocysteine + Malonyl-acp-methyl-ester  (cytosol)
   Genes: TD01GL000624

2. enoylpimeloyl-[acp] methyl ester reductase (No1), EC 1.3.1.9
   Enoylpimeloyl-[acyl-carrier protein] methyl ester + NADH + H+ + 4.43994e-05 prot_TD01GL002067 => NAD+ + Pimeloyl-[acyl-carrier protein] methyl ester  (cytosol)
   Genes: TD01GL002067

3. 3-oxo-glutaryl-[acp] methyl ester reductase (No1), EC 1.1.1.100
   3-Ketoglutaryl-ACP-methyl-ester + NADPH + H+ + 3.38096e-05 prot_TD01GL002267 => 3-Hydroxyglutaryl-[acyl-carrier protein] methyl ester + NADP+  (cytosol)
   Genes: TD01GL002267

4. enoylglutaryl-[acp] methyl ester reductase (No1), EC 1.3.1.9
   Enoylglutaryl-[acyl-carrier protein] methyl ester + NADH + H+ + 6.22526e-05 prot_TD01GL002067 => Glutaryl-[acyl-carrier protein] methyl ester + NAD+  (cytosol)
   Genes: TD01GL002067

5. 3-oxo-pimeloyl-[acp] methyl ester synthase (No1), EC 2.3.1.179, 2.3.1.41
   Glutaryl-[acyl-carrier protein] methyl ester + Malonyl-[acyl-carrier protein] + H+ + 5.22567e-08 prot_TD01GL000147 => 3-Ketopimeloyl-ACP-methyl-esters + Acyl carrier protein + CO2  (cytosol)
   Genes: TD01GL000147

6. 3-oxo-pimeloyl-[acp] methyl ester reductase (No1), EC 1.1.1.100
   3-Ketopimeloyl-ACP-methyl-esters + NADPH + H+ + 0.0019605 prot_TD01GL002267 => 3-Hydroxypimeloyl-[acyl-carrier protein] methyl ester + NADP+  (cytosol)
   Genes: TD01GL002267

Subsystem: 8-amino-7-oxononanoate biosynthesis I